PWY-5526, PWY-5529 in an organism or community that the file does not name
Subsystem of Generated from BioCyc Pathway/Genome Database (bernardnguyen/RetSynth), a genome-scale metabolic model of an organism or community that the file does not name. It holds 11 reactions and 13 genes.

1. RXN-8792, EC 1.3.7.15
   chlorophyllide a + ATP + H2O + 2 a reduced ferredoxin [iron-sulfur] cluster + H+ → 3-deacetyl-3-vinylbacteriochlorophyllide a + ADP + phosphate + 2 an oxidized ferredoxin [iron-sulfur] cluster  (CCO-CYTOSOL)
   Genes: (CT2125 and CT1826 and CT1423) or (G-10092 and G-10091 and G-44430) or (G-10087 and G-10088 and G-10089)

2. RXN-8793, EC 4.2.1.165
   3-deacetyl-3-vinylbacteriochlorophyllide a + H2O → 3-deacetyl-3-(1-hydroxyethyl)bacteriochlorophyllide a  (CCO-CYTOSOL)
   Genes: G-10086

3. RXN-8787, EC 1.1.1.396
   3-deacetyl-3-(1-hydroxyethyl)bacteriochlorophyllide a + NAD+ → bacteriochlorophyllide a + NADH + H+  (CCO-CYTOSOL)
   Genes: G-10090

4. RXN-8788
   bacteriochlorophyllide a + geranylgeranyl diphosphate + H+ → geranylgeranyl bacteriochlorophyllide a + diphosphate  (CCO-CYTOSOL)
   Genes: G-10094

5. RXN-8789
   geranylgeranyl bacteriochlorophyllide a + NADPH + H+ → phyta-2,10,14-trienyl bacteriochlorophyllide a + NADP+  (CCO-CYTOSOL)
   Genes: G-10085

6. RXN-8790
   phyta-2,10,14-trienyl bacteriochlorophyllide a + NADPH + H+ → phyta-2,14-dienyl bacteriochlorophyllide a + NADP+  (CCO-CYTOSOL)
   Genes: G-10085

7. RXN-8791
   phyta-2,14-dienyl bacteriochlorophyllide a + NADPH + H+ → bacteriochlorophyll a + NADP+  (CCO-CYTOSOL)
   Genes: G-10085

8. 3-hydroxyethylchlorophyllide-a hydro-lyase (chlorophyllide-a-forming) (RXN-8785), EC 4.2.1.165
   chlorophyllide a + H2O → 3-devinyl-3-(1-hydroxyethyl)chlorophyllide a  (CCO-CYTOSOL)
   Genes: G-10086

9. RXN-8786, EC 1.3.7.15
   3-devinyl-3-(1-hydroxyethyl)chlorophyllide a + ATP + 2 a reduced ferredoxin [iron-sulfur] cluster + H2O + H+ → 3-deacetyl-3-(1-hydroxyethyl)bacteriochlorophyllide a + ADP + 2 an oxidized ferredoxin [iron-sulfur] cluster + phosphate  (CCO-CYTOSOL)
   Genes: (CT2125 and CT1826 and CT1423) or (G-10092 and G-10091 and G-44430) or (G-10087 and G-10088 and G-10089)

10. RXN-17424, EC 1.1.1.396
   3-devinyl-3-(1-hydroxyethyl)chlorophyllide a + NAD+ → 3-acetyl-3-devinylchlorophyllide a + NADH + H+  (CCO-CYTOSOL)
   Genes: G-10090

11. RXN-17425, EC 1.3.7.15
   3-acetyl-3-devinylchlorophyllide a + ATP + 2 a reduced ferredoxin [iron-sulfur] cluster + H2O + H+ → bacteriochlorophyllide a + ADP + 2 an oxidized ferredoxin [iron-sulfur] cluster + phosphate  (CCO-CYTOSOL)
   Genes: (CT2125 and CT1826 and CT1423) or (G-10092 and G-10091 and G-44430) or (G-10087 and G-10088 and G-10089)

Genes: G-10090, G-10085, G-10086, CT2125, CT1826, CT1423, G-10092, G-10091, G-44430, G-10087, G-10088, G-10089, G-10094